Arginine and proline metabolism in Streptococcus agalactiae MRI Z1 213
Subsystem of AGORA2 Streptococcus agalactiae MRI Z1 213, a genome-scale metabolic model of Streptococcus agalactiae MRI Z1 213, version 2.01. It holds 19 reactions and 24 genes.

1. 1-Pyrroline-4-hydroxy-2-carboxylate aminohydrolase (decyclizing), EC 3.5.4.22
   1-Pyrroline-4-hydroxy-2-carboxylate + H2O + H+ ⇌ 2,5-Dioxopentanoate + Ammonium  (cytosol)
   Genes: SAG0161_RS114130

2. 5-deoxyadenosine nuclosidase
   5-Deoxyadenosine + H2O → 5-deoxyribose + Adenine  (cytosol)

3. Adenosylmethionine Decarboxylase, EC 4.1.1.50
   S-Adenosyl-L-methionine + H+ → S-Adenosylmethioninamine + CO2  (cytosol)

4. L-Arginine:glycine amidinotransferase
   4-Aminobutanoate + L-arginine ⇌ 4-Guanidinobutanoate + Ornithine  (cytosol)
   Genes: SAG0161_RS113570 or SAG0161_RS122800

5. ornithine transaminase, EC 2.6.1.13
   2-Oxoglutarate + Ornithine → L-Glutamate 5-semialdehyde + L-glutamate  (cytosol)

6. Glutamate-5-semialdehyde dehydrogenase, reversible, EC 1.2.1.41
   L-Glutamate 5-phosphate + H+ + NADPH ⇌ L-Glutamate 5-semialdehyde + NADP+ + phosphate  (cytosol)
   Genes: 1154876.3.1876.peg

7. glutamate 5-kinase, EC 2.7.2.11
   ATP + L-glutamate → ADP + L-Glutamate 5-phosphate  (cytosol)
   Genes: 1154876.3.1877.peg

8. Arginine deiminase, EC 3.5.3.6
   L-arginine + H2O → L-citrulline + Ammonium  (cytosol)
   Genes: (WP_000194842.1 or SAG0161_RS120845) or (SAG0161_RS120845 or WP_000194842.1)

9. Carbamate kinase, EC 2.7.2.2
   ATP + CO2 + Ammonium ⇌ ADP + Carbamoyl phosphate + 2 H+  (cytosol)
   Genes: SAG0161_RS120665 or WP_000237851.1 or SAG0161_RS120860 or arcC [WP_001074357.1]

10. N-acetylornithine carbamoyltransferase, EC 2.1.3.9
   N(2)-acetyl-L-ornithine + Carbamoyl phosphate → N-Acetyl-L-citrulline + phosphate  (cytosol)
   Genes: SAG0161_RS115115 or WP_001203822.1 or WP_000141858.1

11. Creatinine iminohydrolase
   creatinine + H2O + H+ ⇌ N-Methylhydantoin + Ammonium  (cytosol)
   Genes: SAG0161_RS114120

12. L-Erythro-4-Hydroxyglutamate:2-Oxoglutarate Aminotransferase, EC 2.6.1.1
   2-Oxoglutarate + erythro-4-hydroxy-L-glutamate(1-) → 4-hydroxy-2-oxoglutarate(2-) + L-glutamate  (cytosol)
   Genes: QOR44_RS02875 [WP_000221826.1] or SAG0161_RS119685

13. 2-dehydro-3-deoxy-phosphogluconate aldolase, EC 4.1.2.14
   4-hydroxy-2-oxoglutarate(2-) ⇌ glyoxylate + Pyruvate  (cytosol)
   Genes: ((SAG0161_RS115875 or SAG0161_RS120085) and (SAG0161_RS115875 or SAG0161_RS120085)) or (SAG0161_RS120085 or SAG0161_RS115875)

14. gamma-glutamyl-gamma aminobutyric acid dehydrogenase, EC 1.2.1.-
   gamma-glutamyl-gamma-butyraldehyde + H2O + NADP+ ⇌ gamma-glutamyl-gamma aminobutyric acid + 2 H+ + NADPH  (cytosol)
   Genes: WP_000542446.1 or SAG0161_RS116925

15. Gamma-glutamyl-gamma aminobutyric acid dehydrogenase, NAD, EC 1.2.1.-
   gamma-glutamyl-gamma-butyraldehyde + H2O + NAD+ ⇌ gamma-glutamyl-gamma aminobutyric acid + 2 H+ + NADH  (cytosol)
   Genes: WP_000542446.1 or SAG0161_RS116925

16. methylthioadenosine nucleosidase, EC 3.2.2.16
   5-Methylthioadenosine + H2O → 5-Methylthio-D-ribose + Adenine  (cytosol)
   Genes: SAG0161_RS117595 and SAG0161_RS117595

17. L-ProlineNADP+ 5-oxidoreductase, EC 1.5.1.2
   NADP+ + L-proline ⇌ 1-Pyrroline-5-carboxylate + 2 H+ + NADPH  (cytosol)
   Genes: SAG0161_RS121080 or WP_001872483.1

18. L-ProlineNAD+ 5-Oxidoreductase, EC 1.5.1.2, 1.5.99.8
   NAD+ + L-proline → 1-Pyrroline-5-carboxylate + 2 H+ + NADH  (cytosol)
   Genes: WP_001872483.1 or SAG0161_RS121080

19. Succinylarginine dihydrolase, EC 2.6.1.69
   2 H2O + 2 H+ + N2-Succinyl-L-arginine → CO2 + 2 Ammonium + N2-Succinyl-L-ornithine  (cytosol)
   Genes: SAG0161_RS120845 or WP_000194842.1

Genes: SAG0161_RS114130, SAG0161_RS115115, WP_001203822.1, WP_000141858.1, SAG0161_RS113570, SAG0161_RS122800, WP_000194842.1, SAG0161_RS120845, SAG0161_RS120665, WP_000237851.1, SAG0161_RS120860, arcC, SAG0161_RS114120, SAG0161_RS115875, SAG0161_RS120085, QOR44_RS02875, SAG0161_RS119685, 1154876.3.1876.peg, WP_000542446.1, SAG0161_RS116925, 1154876.3.1877.peg, SAG0161_RS117595, SAG0161_RS121080, WP_001872483.1